Cardiolipin Biosynthesis CL(12:0/14:1(9Z)/18:1(9Z)/26:1(9Z)) (PW006744)

Organism: Saccharomyces cerevisiae S288C
Source: YMDB

Reactions of these enzymes among the pathway's metabolites
1. PA(12:0/14:1(9Z)) + Hydrogen Ion + Cytidine triphosphate => Pyrophosphate + CDP-DG(12:0/14:1(9Z)); enzyme: Phosphatidate cytidylyltransferase (CDS1), Phosphatidate cytidylyltransferase, mitochondrial (TAM41)
2. CDP-DG(12:0/14:1(9Z)) + Glycerol 3-phosphate => PGP(16:0/16:0) + Hydrogen Ion + Cytidine monophosphate; enzyme: CDP-diacylglycerol--glycerol-3-phosphate 3-phosphatidyltransferase (PGS1)
3. PGP(16:0/16:0) + water => phosphate + PG(16:0/16:0); enzyme: Phosphatidylglycerophosphatase GEP4, mitochondrial (GEP4)
4. PG(16:0/16:0) + CDP-DG(18:1(9Z)/26:1(9Z)) => Cytidine monophosphate + Hydrogen Ion + CL(12:0/14:1(9Z)/18:1(9Z)/26:1(9Z)); enzyme: Cardiolipin synthase (CRD1)
5. CL(12:0/14:1(9Z)/18:1(9Z)/26:1(9Z)) => 1-MLCL(0:0/12:0/14:1(9Z)/18:1(9Z)); enzyme: Cld1p (N1P9W4)
6. 2-MLCL(12:0/14:1(9Z)/18:1(9Z)/0:0) => CL(12:0/14:1(9Z)/18:1(9Z)/26:1(9Z)); enzyme: Taz1p (N1NWI7)

Proteins
Probable 1-acyl-sn-glycerol-3-phosphate acyltransferase (SLC1, YDL052C, P33333); Glycerol-3-phosphate O-acyltransferase 1 (GPT1, YBL011W, P32784); Glycerol-3-phosphate O-acyltransferase 2 (GPT2, YKR067W, P36148); Lysophospholipid acyltransferase (ALE1, YOR175C, Q08548); CDP-diacylglycerol--glycerol-3-phosphate 3-phosphatidyltransferase (PGS1, YCL004W, P25578); Phosphatidate cytidylyltransferase (CDS1, YBR029C, P38221); Cardiolipin synthase (CRD1, YDL142C, Q07560); Lipase 5 (TGL5, YOR081C, Q12043); Lipase 4 (TGL4, YKR089C, P36165); Phosphatidylglycerophosphatase GEP4, mitochondrial (GEP4, YHR100C, P38812); Taz1p (N1NWI7); Cld1p (N1P9W4); Mitochondrial distribution and morphology protein 35 (MDM35, YKL053C-A, O60200); Mitochondrial distribution and morphology protein 10 (MDM10, YAL010C, P18409); Maintenance of mitochondrial morphology protein 1 (MMM1, YLL006W, P41800); Mitochondrial distribution and morphology protein 34 (MDM34, YGL219C, P53083); Phosphatidate cytidylyltransferase, mitochondrial (TAM41, YGR046W, P53230); Protein UPS1, mitochondrial (UPS1, YLR193C, Q05776); Lysophosphatidic acid:oleoyl-CoA acyltransferase 1 (LOA1, YPR139C, Q06508); Mitochondrial distribution and morphology protein 12 (MDM12, YOL009C, Q92328)

Metabolites
Coenzyme A; Glycerol 3-phosphate; Pyrophosphate; LPA(16:0/0:0); Cytidine triphosphate; Palmityl-CoA; Dihydroxyacetone phosphate; Cytidine monophosphate; NADPH; NADP; hexadec-2-enoyl-CoA; palmitoyl-CoA; hydron; water; phosphate; PA(16:0/16:1(9Z)); CL(12:0/14:1(9Z)/18:1(9Z)/26:1(9Z)); 1-MLCL(0:0/12:0/14:1(9Z)/18:1(9Z)); 2-MLCL(12:0/14:1(9Z)/18:1(9Z)/0:0); CDP-DG(12:0/14:1(9Z)); CDP-DG(18:1(9Z)/26:1(9Z)); PA(12:0/14:1(9Z)); PGP(16:0/16:0); PG(16:0/16:0); Glycerone phosphate